AGORA2 Lactobacillus iners UPII 143 D: genome-scale metabolic model of Lactobacillus iners UPII 143 D (version 2.01)
AGORA2 reconstructs the metabolism of human-associated microbes: drafts from KBase/ModelSEED refined with the DEMETER pipeline (Heinken et al. 2023, PMID 36658342).

The model has 949 reactions, 1001 metabolites and 556 genes. Metabolites by compartment: cytoplasm 865, extracellular 136.
Reactions are grouped by the subsystem they have in other AGORA2 strains.

Subsystems (reactions, genes):
- Exchange/demand reaction: 146, 119
- Transport, extracellular: 117, 74
- Glycerophospholipid metabolism: 113, 35
- Cell wall biosynthesis: 59, 32
- Nucleotide interconversion: 54, 41
- Fatty acid synthesis: 50, 0
- Folate metabolism: 21, 20
- Glycolysis/gluconeogenesis: 20, 31
- O-glycan degradation: 19, 1
- Peptide metabolism: 18, 2
- Xenobiotics metabolism: 17, 13
- Fructose and mannose metabolism: 14, 18
- Pentose phosphate pathway: 14, 22
- Starch and sucrose metabolism: 13, 12
- Aminosugar metabolism: 12, 15
- Ubiquinone and other terpenoid-quinone biosynthesis: 12, 0
- Flavonoid, isoflavonoid, and polyphenol metabolism: 12, 12
- Miscellaneous: 11, 11
- Pyrimidine synthesis: 11, 17
- NAD metabolism: 11, 12
- Pyruvate metabolism: 9, 16
- Galactose metabolism: 9, 9
- Fatty acid oxidation: 8, 5
- CoA synthesis: 8, 6
- Respiration: 8, 10
- Vitamin B12 metabolism: 7, 1
- Alanine and aspartate metabolism: 7, 6
- Pentose and glucuronate interconversions: 7, 10
- Pyrimidine catabolism: 7, 8
- Purine catabolism: 6, 10
- Vitamin B2 metabolism: 6, 9
- Squalene and cholesterol synthesis: 6, 11
- Propanoate metabolism: 5, 12
- Arginine and proline metabolism: 5, 5
- Methionine and cysteine metabolism: 5, 10
- Valine, leucine, and isoleucine metabolism: 5, 2
- Thiamine metabolism: 5, 11
- Nucleotide salvage pathway: 4, 7
- Citric acid cycle: 4, 2
- Glutamate metabolism: 4, 4
- Terpenoid backbone biosynthesis: 4, 1
- Vitamin A metabolism: 4, 4
- Vitamin B6 metabolism: 4, 2
- Tyrosine metabolism: 3, 3
- Purine synthesis: 3, 3
- Nucleotide sugar metabolism: 3, 6
- Plant polysaccharide degradation: 3, 3
- Bile acid metabolism: 3, 2
- Phenylalanine metabolism: 3, 2
- Cholesterol metabolism: 3, 2
- Sulfur metabolism: 3, 8
- Zeatin biosynthesis: 2, 2
- Glutathione metabolism: 2, 3
- N-glycan degradation: 2, 1
- Biotin metabolism: 2, 1
- Atrazine degradation: 2, 2
- Beta-alanine metabolism: 2, 5
- Glyoxylate and dicarboxylate metabolism: 2, 3
- Histone phosphorylation: 2, 6
- Unassigned: 2, 4
- Others: 2, 4
- Transport: 1, 0
- Aminobenzoate degradation: 1, 1
- Tryptophan metabolism: 1, 2
- Glycine, serine, alanine, and threonine metabolism: 1, 1
- Heme synthesis: 1, 1
- Drug metabolism: 1, 1
- Urea cycle: 1, 0
- tRNA Charging: 1, 1
- Tetrahydrobiopterin metabolism: 1, 1
- Sphingolipid metabolism: 1, 1
- Inositol phosphate metabolism: 1, 1
- Biosynthesis of siderophore group nonribosomal peptides: 1, 1
- Lipopolysaccharide biosynthesis: 1, 2
- Ascorbate and aldarate metabolism: 1, 1
- C5-branched dibasic acid metabolism: 1, 2
- Primary amine metabolism: 1, 1
- Histidine metabolism: 1, 1
- Cyanoamino acid metabolism: 1, 2
- Oxidative phosphorylation: 1, 2
- Selenoamino acid metabolism: 1, 1
- ROS detoxification: 1, 1
- CoA catabolism: 1, 1
- Bile acid synthesis: 1, 1
- Reactions with no subsystem: 1, 0